33033.16 (emmamglass/ProbioticsAndWomensHealth): Reactions with no subsystem
Organism: Parvimonas micra
89 reactions and 51 genes.
Gene identifiers with a prefix, such as pdh:B9T62_09705, appear to be sequence matches in KEGG and can belong to other species.

reaction | equation | compartment | EC | gene rule | PMID
3'(2'),5'-BISPHOSPHATE-NUCLEOTIDASE-RXN | H2O + Adenosine 3-5-bisphosphate -> Phosphate + AMP | cytosol | 3.1.3.7 | pdh:B9T62_09705 or capn:CBG49_08815 or cob:COB47_1263 or dat:HRM2_10850 or pmic:NW74_03625 | -
Purine-Nucleoside:Phosphate Ribosyltransferase | Purine + Ribose 1-phosphate -> Nebularine + Phosphate | cytosol | 2.4.2.1 | pmic:NW74_05955 | -
N-Acetylmuramoyl-Ala amidohydrolase | N-Acetylmuramoyl-Ala + H2O <-> N-Acetyl-D-muramoate + L-Alanine | cytosol | 3.5.1.28 | roc:HF520_02550 or ssa:SSA_0257 or marr:BKP56_11540 or cbol:CGC65_22710 or seqi:A6J79_07710 or aarg:Aargi30884_16150 | -
Protein biosynthesis | 0.5 L-Alanine + 0.25 L-Arginine + 0.5 L-Asparagine + 0.5 L-Aspartate + 0.05 L-Cysteine + 0.25 L-Glutamine + 0.5 L-Glutamate + 0.5 Glycine + 0.05 L-Histidine + 0.5 L-Isoleucine + 0.5 L-Leucine + 0.5 L-Lysine + 0.25 L-Methionine + 0.5 L-Phenylalanine + 0.25 L-Proline + 0.5 L-Serine + 0.5 L-Threonine + 0.05 L-Tryptophan + 0.25 L-Tyrosine + 0.5 L-Valine + H2O + 20 ATP -> Protein biosynthesis + 20 ADP + 20 Phosphate | cytosol | - | - | -
Biomass Reaction | 0.4 Protein biosynthesis + 0.15 RNA transcription + 0.05 DNA replication + 0.05 Lipid + 0.2 Cell Wall polymer + 0.2 Cofactor Pool + 20 H2O + 20 ATP -> Biomass + 20 ADP + 20 Phosphate | cytosol | - | - | -
ATP:adenylylsulfate 3'-phosphotransferase | Adenylylselenate + ATP <-> 3'-Phosphoadenylylselenate + ADP + H+ | cytosol | 2.7.1.25 | dvn:HQ394_03370 or ksc:CD178_02331 or gak:X907_2153 or alus:STSP2_00020 or ipo:Ilyop_2848 or amt:Amet_3492 or rpd:RPD_1153 | -
NADH:(quinone-acceptor) oxidoreductase | Vitamin K + NADH + H+ <-> Reduced Vitamin K + NAD | cytosol | 1.6.5.2 | dat:HRM2_16600 or dwd:DSCW_49790 or lhr:R0052_06525 | -
Monocarboxylic acid amide amidohydrolase | Monocarboxylic acid amide + H2O <-> Carboxylic acid + NH3 | cytosol | 3.5.1.4 | lagg:B0E33_10030 or vei:Veis_0353 | -
ATP:N-acetyl-D-glucosamine 1-phosphotransferase | ATP + N-Acetyl-beta-D-glucosamine <-> 2-acetamido-2-deoxy-1-O-phosphonato-alpha-D-glucopyranose + ADP + H+ | cytosol | 2.7.1.162 | labp:FJ695_01545 or mro:MROS_1678 | -
Glycodeoxycholate amidohydrolase | Glycodeoxycholate + H2O <-> Deoxycholate + Glycine | cytosol | 3.5.1.24 | prd:F7984_02150 | -
Taurodeoxycholate amidohydrolase | Taurodeoxycholate + H2O <-> Taurine + Deoxycholate | cytosol | 3.5.1.24 | prd:F7984_02150 | -
Dihydrolipoamide Dehydrogenase | Dihydrolipoamide + NAD <-> NADH + H+ + Lipoamide | cytosol | 1.8.1.4 | pmic:NW74_05165 or pmic:NW74_01935 | -
PYRUVATEDECARB-RXN | Lipoamide + Pyruvate + H+ -> S-Acetyldihydrolipoamide + CO2 | cytosol | 1.2.4.1 | pmic:NW74_05180 or pmic:NW74_05175 | -
3-Methyl-2-Oxobutanoate:Lipoamide Oxidoreductase(Decarboxylating And Acceptor-2-Methylpropanoylating) | H+ + 3-Methyl-2-oxobutanoate + Lipoamide -> S-(2-Methylpropionyl)-dihydrolipoamide + CO2 | cytosol | 1.2.4.4 | nba:CUN60_05185 | -
2-oxoisovalerate dehydrogenase, putative / 3-methyl-2-oxobutanoate dehydrogenase, putative / branched-chain alpha-keto acid dehydrogenase E1 alpha subunit, putative | 2-Oxo-3-methylvalerate + H+ + Lipoamide <-> S-(2-Methylbutanoyl)-dihydrolipoamide + CO2 | cytosol | 1.2.4.4 | nba:CUN60_05185 | -
UDP-glucose:ditrans,octacis-undecaprenyl-phosphate glucose phosphotransferase | (2Z,6Z,10Z,14Z,18Z,22Z,26Z,30Z,34E,38E)-3,7,11,15,19,23,27,31,35,39,43-undecamethyltetratetraconta-2,6,10,14,18,22,26,30,34,38,42-undecaen-1-yl phosphate + UDP-glucose <-> alpha-D-Glucopyranosyl-diphospho-ditrans,octacis-undecaprenol + UMP | cytosol | 2.7.8.31 | hrr:HZS55_05840 | -
B-Galactosidase | D-Glucose + Galactose -> LACT + H2O | cytosol | 3.2.1.108, 3.2.1.23 | ahe:Arch_1292 | -
tRNA-guanine:queuine tRNA-ribosyltransferase | Base Q + tRNA guanine <-> tRNA queuine + Guanine | cytosol | 2.4.2.29 | pmic:NW74_05900 or psf:PSE_3210 | -
Pled | 2 GTP <-> cdiGMP + 2 PPi + 2 H+ | cytosol | 2.7.7.65 | cpaf:C6V80_04745 or mbd:MEBOL_005078 or tjr:TherJR_1765 or kst:KSMBR1_1896 or marn:LN42_03890 | -
[enzyme]-S-sulfanylcysteine:tRNA-uridine sulfurtransferase(ATP-hydrolysing) | tRNA uridine + C15812 + ATP <-> tRNA containing s2U + C15811 + PPi + AMP | cytosol | 2.8.1.4 | pmic:NW74_02045 | -
2-Propyn-1-al:NAD+ oxidoreductase | 2-Propyn-1-al + H2O + NAD <-> Propynoate + NADH + 2 H+ | cytosol | 1.2.1.3 | pmic:NW74_01695 | -
3alpha,7alpha-Dihydroxy-5beta-cholestan-26-al:NAD+ oxidoreductase | 3alpha,7alpha-Dihydroxy-5beta-cholestan-26-al + H2O + NAD <-> 3alpha,7alpha-Dihydroxy-5beta-cholestanate + NADH + 2 H+ | cytosol | 1.2.1.3 | pmic:NW74_01695 | -
O3-Acetyl-L-serine acetate-lyase (adding hydrogen sulfide) | O-Acetyl-L-serine + H2S2O3 + trdrd <-> Acetate + H+ + Sulfite + L-Cysteine + trdox | cytosol | 2.5.1.47, 2.5.1.49 | pmic:NW74_01675 | -
Hydrogen Sulfide Nadp Oxidoreductase | 3 H2O + NADP + H2S <-> NADPH + 5 H+ + Sulfite | cytosol | - | - | -
Amp,Sulfite:Thioredoxin-Disulfide Oxidoreductase(Adenosine-5'-Phosphosulfate-Forming) | APS + trdrd <-> AMP + H+ + Sulfite + trdox | cytosol | 1.8.4.10 | - | -
O-Succinylhomoserine (Thiol)-Lyase | L-Cysteine + O-Succinyl-L-homoserine -> Cystathionine + Succinate + H+ | cytosol | 2.5.1.48 | lki:LKI_07100 | -
protoporphyrinogen oxidase (anaerobic) | 3 Fumarate + ProtoporphyrinogenIX <-> 3 Succinate + Protoporphyrin | cytosol | 1.3.3.4 | - | -
protoporphyrinogen oxidase anaerobic | ProtoporphyrinogenIX <-> 6 H+ + Protoporphyrin | cytosol | - | - | -
Protoporphyrinogen oxidase | 3 O2 + 6 H+ + ProtoporphyrinogenIX <-> 6 H2O + Protoporphyrin | cytosol | 1.3.3.4 | - | -
Atp:L-Selenomethione S-Adenosyltransferase | H2O + ATP + Selenomethionine <-> Se-Adenosylselenomethionine + Phosphate + PPi + H+ | cytosol | 2.5.1.6 | pmic:NW74_04350 | -
Protein N6 Octanoyl Lysine Sulfur Sulfurtransferase | 2 S + Protein N6-(octanoyl)lysine + S-Adenosyl-L-methionine <-> L-Methionine + H+ + 5'-Deoxyadenosine + Protein N6-(lipoyl)lysine | cytosol | - | pmic:NW74_07185 | -
dTDPglucose 4-epimerase | dTDPglucose <-> dTDP-galactose | cytosol | 5.1.3.2 | pmic:NW74_02175 | -
myristoyl-UDP-glucosyltransferase (monoglucosyl) | 1,2-Diacyl-sn-glycerol ditetradecanoyl + UDP-glucose <-> Monoglucosyl-1,2 dimyristoylglycerol + UDP | cytosol | - | - | -
myristoyl-UDP-glucosyltransferase (diglucosyl) | UDP-glucose + Monoglucosyl-1,2 dimyristoylglycerol <-> Diglucosyl-1,2 dimyristoylglycerol + UDP | cytosol | - | - | -
Lipid composition | 0.005 Phosphatidylglycerophosphate ditetradecanoyl + 0.005 Phosphatidylglycerophosphate dihexadecanoyl + 0.005 Phosphatidylglycerol dioctadecanoyl + 0.005 Diglucosyl-1,2 dipalmitoylglycerol + 0.005 Diglucosyl-1,2 dimyristoylglycerol + 0.005 Monoglucosyl-1,2 dipalmitoylglycerol + 0.005 Monoglucosyl-1,2 dimyristoylglycerol -> Lipid | cytosol | - | - | -
Peptidoglycan synthesis | Undecaprenyl-diphospho-N-acetylmuramoyl-(N-acetylglucosamine)-L-alanyl-gamma-D-glutamyl-L-lysyl-D-alanyl-D-alanine + Undecaprenyl-diphospho-N-acetylmuramoyl--N-acetylglucosamine-L-ala-D-glu-meso-2-6-diaminopimeloyl-D-ala-D-ala + 4 ATP + H2O -> generic peptidoglycan (mass) + Bactoprenyl diphosphate + 0.5 D-Alanine + 4 ADP + 4 Phosphate | cytosol | - | - | -
Gram positive cell wall biosynthesis | 0.05 Teichoic acid + 1.5 generic peptidoglycan (mass) -> Cell Wall polymer | cytosol | - | - | -
nitrite oxidase | O2 + 2 Nitrite -> 2 H+ + 2 Nitrate | cytosol | - | - | -
Nitric Oxide,Nad(P)H:Oxygen Oxidoreductase | 2 NO + 2 O2 + NADH-P-OR-NOP <-> H+ + 2 Nitrate + NAD(P)+ | cytosol | 1.14.12.17 | - | -
Nitrite:Nitrite Oxidoreductase | 3 Nitrite <-> H2O + H+ + Nitrate + 2 NO | cytosol | 1.7.6.1 | - | -
rxn40643_c | 3 Reduced-flavodoxins + 4 O2 + 2 L-Arginine + 4 H+ <-> 3 Oxidized-flavodoxins + 4 H2O + 2 Citrulline + 2 NO | cytosol | 1.14.14.47 | - | -
Dihydrodipicolinate Reductase | tetrahydrodipicolinate + NAD(P)+ <-> Dihydrodipicolinate + H+ + NADH-P-OR-NOP | cytosol | 1.3.1.26 | - | -
4-Aminobenzoate Hydroxylase | O2 + 2 H+ + ABEE + NADH-P-OR-NOP <-> H2O + CO2 + p-Aminophenol + NAD(P)+ | cytosol | 1.14.13.27 | - | -
mevalonate kinase (gtp) | Mevalonic acid + GTP <-> 5-phosphomevalonate + GDP + H+ | cytosol | - | - | -
CDP-Diacylglycerol pyrophostatase (n-C16:0) | CDP-1,2-dihexadecanoylglycerol + H2O <-> CMP + H+ + 1,2-dihexadecanoyl-sn-glycerol 3-phosphate | cytosol | 3.6.1.26 | - | -
Phospholipase A1 (phosphatidate, n-C16:0) (periplasm) | 1,2-dihexadecanoyl-sn-glycerol 3-phosphate + H2O <-> Palmitate + 2-hexadecanoyl-sn-glycerol 3-phosphate + H+ | cytosol | 3.1.1.32 | - | -
Lysophospholipase L2 (2-acylglycerophosphotidate, n-C16:0) | H2O + 2-hexadecanoyl-sn-glycerol 3-phosphate <-> 2 H+ + Glycerol-3-phosphate + Palmitate | cytosol | 3.1.1.5 | - | -
Lysophospholipase L2 (2-acylglycerophosphotidate, n-C14:0) | 2-tetradecanoyl-sn-glycerol 3-phosphate + H2O <-> Myristic acid + 2 H+ + Glycerol-3-phosphate | cytosol | 3.1.1.5 | - | -
Phosphatidylglycerol synthase (n-C14:0) | CDP-1,2-ditetradecanoylglycerol + Glycerol-3-phosphate <-> Phosphatidylglycerophosphate ditetradecanoyl + CMP | cytosol | 2.7.8.5 | - | -
Phosphatidylglycerol synthase (n-C16:0) | Glycerol-3-phosphate + CDP-1,2-dihexadecanoylglycerol <-> Phosphatidylglycerophosphate dihexadecanoyl + CMP | cytosol | 2.7.8.5 | - | -
Lysophospholipase L1 (2-acylglycerophosphotidate, n-C18:0) (periplasm) | H2O + 1-octadecanoyl-sn-glycerol 3-phosphate <-> H+ + Glycerol-3-phosphate + ocdca | cytosol | 3.1.1.5 | - | -
Phospholipase A2 (phosphatidate, n-C18:0) (periplasm) | 1,2-dioctadecanoyl-sn-glycerol 3-phosphate + H2O <-> 1-octadecanoyl-sn-glycerol 3-phosphate + 2 H+ + ocdca | cytosol | 3.1.1.4 | - | -
Phospholipase A1 (phosphatidate, n-C14:0) (periplasm) | 1,2-ditetradecanoyl-sn-glycerol 3-phosphate + H2O <-> H+ + Myristic acid + 2-tetradecanoyl-sn-glycerol 3-phosphate | cytosol | 3.1.1.32 | - | -
diacylglycerol kinase (n-C16:0) | ATP + 1,2-Diacyl-sn-glycerol dihexadecanoyl <-> ADP + 1,2-dihexadecanoyl-sn-glycerol 3-phosphate | cytosol | 2.7.1.107 | - | -
Lumped Isoleucine Synthesis | 2-Aceto-2-hydroxybutanoate + NADPH + H+ <-> H2O + NADP + 3MOP | cytosol | 1.1.1.86, 4.2.1.9 | - | -
Aminotransferase | L-Tryptophan + 3MOP <-> L-Isoleucine + Indolepyruvate | cytosol | - | - | -
Aminotransferase | L-Tryptophan + 4MOP <-> L-Leucine + Indolepyruvate | cytosol | - | - | -
Sodium Pump | 2 K+ [extracellular] + H2O [extracellular] + ATP [cytosol] + 3 Na+ [extracellular] <-> 2 K+ [cytosol] + ADP [cytosol] + Phosphate [cytosol] + H+ [cytosol] + 3 Na+ [cytosol] | several | 3.6.3.9, 7.2.2.l | - | -
palmitoyl-UDP-glucosyltransferase (monoglucosyl) | 1,2-Diacyl-sn-glycerol dihexadecanoyl + UDP-glucose <-> UDP + Monoglucosyl-1,2 dipalmitoylglycerol | cytosol | - | - | -
palmitoyl-UDP-glucosyltransferase (diglucosyl) | Monoglucosyl-1,2 dipalmitoylglycerol + UDP-glucose <-> Diglucosyl-1,2 dipalmitoylglycerol + UDP | cytosol | - | - | -
RNA transcription | 0.5 CTP + 0.5 UTP + 2 ATP + 0.5 GTP + H2O -> RNA transcription + 2 ADP + 2 Phosphate + PPi | cytosol | - | - | -
rxn11036 | H2O + ATP + CO2 + Dimethylacryloyl-CoA -> 3-Methylglutaconyl-CoA + ADP + Phosphate + 2 H+ | cytosol | - | - | -
alcohol dehydrogenase [NAD(P)+] | Fenchyl alcohol + NAD + H+ <-> (S)-(-)-Citronellal + NADH | cytosol | 1.1.1.71 | - | -
Aldehyde Dehydrogenase [Nad(P)+] | H2O + NAD + (S)-(-)-Citronellal <-> NADH + Decanoate | cytosol | 1.2.1.5 | - | -
rxn47121_c | UTP + Deoxyadenosine <-> UDP + H+ + dAMP | cytosol | - | - | -
E 4 Hydroxy 3 Methylbut 2 En 1 Yl Diphosphate Oxidized Ferredoxin Oxidoreductase Hydrating | 10 H+ + 5 2-C-methyl-D-erythritol2-4-cyclodiphosphate + 2 Reducedferredoxin <-> 5 H2O + 5 1-Hydroxy-2-methyl-2-butenyl 4-diphosphate + 2 Oxidizedferredoxin | cytosol | - | - | -
Teichoic acid biosynthesis | N-Acetyl-beta-D-mannosaminyl-1,4-N-acetyl-D- glucosaminyldiphosphoundecaprenol + CDPglycerol -> Teichoic acid + CMP | cytosol | - | - | -
rxn41598_c | 40 H2O + 40 ATP + N2 + 12 Reduced-ferredoxins <-> 40 ADP + 40 Phosphate + 2 NH3 + 26 H+ + 3 H2 + 12 Oxidized-ferredoxins | cytosol | 1.18.6.2 | - | -
RXN-11281 | neryl cation <-> alpha-terpinyl cation + H2 | cytosol | - | - | -
RXN-11289 | Isopentenyldiphosphate + DMAPP + H2 <-> neryl diphosphate + PPi + 4 H+ | cytosol | - | - | -
RXN-11280 | neryl diphosphate + 3 H+ <-> neryl cation + PPi | cytosol | - | - | -
nitrogenase | 32 H2O + 32 ATP + N2 + 8 ferredoxin (reduced) 2[4Fe-4S] <-> 32 ADP + 32 Phosphate + 2 NH3 + 22 H+ + H2 + 8 ferredoxin (oxidized) 2[4Fe-4S] | cytosol | - | - | -
1,2-Dihydroxy-1,2-dihydrophenylacetyl-CoA Hydratase/Isomerase/Ketothiolase complex | 1,2-Dihydroxy-1,2-dihydrophenylacetyl-CoA + 2 H2O + CoA <-> Acetyl-CoA + H+ + (3S)-3-Hydroxyadipyl-CoA + H2 | cytosol | - | - | -
Acetyl-Coa Carboxylase (Biotin-Dependent) | Carboxybiotin-carboxyl-carrier protein + Acetyl-CoA <-> Holo-[carboxylase] + Malonyl-CoA | cytosol | 6.4.1.2 | pmic:NW74_06750 or pmic:NW74_06755 | -
biotin carboxylase | ATP + H2CO3 + Holo-[carboxylase] <-> ADP + Phosphate + H+ + Carboxybiotin-carboxyl-carrier protein | cytosol | 6.3.4.14 | pmic:NW74_06760 | -
FA_Synth | H2O + 7 ATP + 14 NADPH + 8 Acetyl-CoA + 6 H+ -> 14 NADP + 7 ADP + 7 Phosphate + 8 CoA + Palmitate | cytosol | - | - | -
Fatty acid oxidation (octadecanoate) | 8 NADH + PPi + AMP + 9 Acetyl-CoA + 9 H+ + 8 FADH2 -> ocdca + 8 H2O + ATP + 8 NAD + 9 CoA + 8 FAD | cytosol | - | - | -
Cofactor Pool | 0.005 BIOT + 0.005 PAN + 0.005 Pyridoxol + 0.005 Folate + 0.005 Nicotinamide + 0.005 ABEE + 0.005 Riboflavin + 0.005 Thiamin + 0.005 Co2+ + 0.005 Mn2+ + 0.005 Mg + 0.005 Na+ + 0.005 Ca2+ + 0.005 Fe2+ + 0.005 K+ + 0.005 Cl- + 0.005 Acetyl-CoA + 0.0005 CoA + 0.0005 FAD + 0.005 NAD + 0.005 NADH + 0.005 NADP + 0.005 NADPH + 0.005 ATP + 0.005 ADP + 0.5 Phosphate + 0.005 PPi + 0.005 GTP + 0.005 GDP -> Cofactor Pool | cytosol | - | - | -
Fatty acid oxidation (tetradecanoate) | 6 NADH + PPi + AMP + 7 Acetyl-CoA + 7 H+ + 6 FADH2 -> 6 H2O + ATP + 6 NAD + 7 CoA + 6 FAD + Myristic acid | cytosol | - | - | -
Phenylacetyl-CoA oxygenase/reductase | O2 + Phenylacetyl-CoA + H2 <-> 1,2-Dihydroxy-1,2-dihydrophenylacetyl-CoA | cytosol | - | - | -
indolepyruvate ferredoxin oxidoreductase (phenylpyvurate) | 2 ferredoxin (oxidized) 2[4Fe-4S] + CoA + Phenylpyruvate <-> 2 ferredoxin (reduced) 2[4Fe-4S] + CO2 + H+ + Phenylacetyl-CoA | cytosol | - | - | -
RXN-11287 | alpha-terpinyl cation <-> (-)-beta-Phellandrene + H+ | cytosol | - | - | -
diacylglycerol kinase (n-C14:0) | ATP + 1,2-Diacyl-sn-glycerol ditetradecanoyl <-> ADP + 1,2-ditetradecanoyl-sn-glycerol 3-phosphate | cytosol | 2.7.1.107 | - | -
CDP-Diacylglycerol pyrophostatase (n-C14:0) | CDP-1,2-ditetradecanoylglycerol + H2O <-> CMP + H+ + 1,2-ditetradecanoyl-sn-glycerol 3-phosphate | cytosol | 3.6.1.26 | - | -
Methenyltetrahydrofolate cyclohydrolase | H2O + 5-Methyltetrahydrofolate -> 4 H+ + 10-Formyltetrahydrofolate | cytosol | 3.5.4.9 | - | -
DNA replication | dATP + 0.5 dCTP + TTP + 0.5 dGTP + 4 ATP + H2O -> DNA replication + 4 ADP + 4 Phosphate + PPi | cytosol | - | - | -
Metanesulfonate reductase (NADPH2) | 3 H2O + 3 NADP + MTTL <-> 3 NADPH + 4 H+ + methanesulfonate | cytosol | 1.8.2.2 | - | -
cardiolipin synthase (periplasmic, n-C18:0) | 2 Phosphatidylglycerol dioctadecanoyl <-> cardiolipin tetraoctadecanoyl + Glycerol | cytosol | - | - | -
cardiolipin hydrolase (periplasm, n-C18:0) | cardiolipin tetraoctadecanoyl + H2O <-> 1,2-dioctadecanoyl-sn-glycerol 3-phosphate + Phosphatidylglycerol dioctadecanoyl | cytosol | - | - | -